One subsystem of modelS (sulheim/iKS1317), a genome-scale metabolic model of Streptomyces coelicolor A3(2): 7 reactions and 7 genes.
The model file names no subsystems; reactions are grouped by the subsystem or pathway that their identifiers have in BiGG, VMH, KEGG or MetaCyc, so a group may be only a fragment of its pathway.

1. Isocitrate lyase, EC 4.1.3.1
   Isocitrate -> Glyoxylate + Succinate  (cytoplasm)
   Genes: SCO0982

2. malate synthase, EC 2.3.3.9
   Acetyl-CoA + Glyoxylate + H2O -> CoA + H+ + L-Malate  (cytoplasm)
   Genes: SCO0983 or SCO6243

3. malic enzyme (NAD), EC 1.1.1.39
   L-Malate + NAD+ -> CO2 + NADH + Pyruvate  (cytoplasm)
   Genes: SCE59.10c [SCO2951]

4. malic enzyme (NADP), EC 1.1.1.40
   L-Malate + NADP+ -> CO2 + NADPH + Pyruvate  (cytoplasm)
   Genes: 2SC7G11.23 [SCO5261]

5. inorganic diphosphatase, EC 3.6.1.1
   H2O + Diphosphate -> H+ + 2 Phosphate  (cytoplasm)
   Genes: SCO3409

6. phosphoenolpyruvate carboxylase, EC 4.1.1.31
   CO2 + H2O + Phosphoenolpyruvate -> H+ + Oxaloacetate + Phosphate  (cytoplasm)
   Genes: SCO3127

7. Phosphoenolpyruvate carboxykinase (ATP), EC 4.1.1.49
   ATP + Oxaloacetate -> ADP + CO2 + Phosphoenolpyruvate  (cytoplasm)

Subsystem: Anaplerotic Reactions